Bacillus_thermoamylovorans (opencobra/cobratoolbox): Miscellaneous
Organism: Caldibacillus thermoamylovorans
3 reactions and 2 genes.

- CO2 + H2O <=> H+ + Bicarbonate in the cytosol. Carboxylic Acid Dissociation, no gene assigned.
- H2O + triphosphate(5-) => H+ + phosphate + Diphosphate in the cytosol. Inorganic Triphosphatase (EC 3.6.1.25), no gene assigned.
- Hydrogen peroxide + methanol => formaldehyde + 2 H2O in the cytosol. Peroxidase (Multiple Substrates) (EC 1.11.1.21, 1.11.1.6, 1.11.1.7), encoded by g.239847.CDS.1289 or g.239847.CDS.3022.

Genes: g.239847.CDS.1289, g.239847.CDS.3022